Porphyrin and chlorophyll metabolism in an organism or community that the file does not name
Subsystem of bin49.fa_assembly.RAST.mdl (vicru93/Community-scale-metabolic-modelling-in-AD), a genome-scale metabolic model of an organism or community that the file does not name. It holds 26 reactions and 38 genes.
The model file names no subsystems; reactions are grouped by the subsystem or pathway that their identifiers have in BiGG, VMH, KEGG or MetaCyc, so a group may be only a fragment of its pathway.

1. ATP:cob(I)yrinic acid-a,c-diamide Cobeta-adenosyltransferase (rxn03535_c0), EC 2.5.1.17
   ATP + H+ + Cob(I)yrinate diamide => Triphosphate + Adenosyl cobyrinate diamide  (cytosol)
   Genes: bin49.fa_assembly.RAST.CDS.2183_mRNA and bin49.fa_assembly.RAST.CDS.2183
   Rhea 11531; KEGG R05220; MetaNetX MNXR109401, MNXR134526

2. [c0] (rxn42230_c0), EC 2.5.1.17
   2 ATP + Reduced-Flavoproteins + 2 Cbi(II) <=> 3 H+ + 2 Triphosphate + 2 Adenosyl cobinamide + Oxidized-Flavoproteins  (cytosol)
   Genes: bin49.fa_assembly.RAST.CDS.2183_mRNA and bin49.fa_assembly.RAST.CDS.2183
   Rhea 14726; MetaNetX MNXR96465

3. ATP:cob(I)alamin Co-beta-adenosyltransferase (rxn01084_c0), EC 2.5.1.17
   ATP + Cbl <=> Calomide + Triphosphate  (cytosol)
   Genes: bin49.fa_assembly.RAST.CDS.2183_mRNA and bin49.fa_assembly.RAST.CDS.2183
   Rhea 28674; KEGG R01492; MetaNetX MNXR126347, MNXR141889

4. Adenosylcobalamin 5'-phosphate synthase (rxn03538_c0), EC 2.7.8.26
   alpha-Ribazole + Adenosylcobinamide-GDP <=> H+ + GMP + Calomide  (cytosol)
   Genes: bin49.fa_assembly.RAST.CDS.932_mRNA and bin49.fa_assembly.RAST.CDS.932
   Rhea 16052; KEGG R05223; MetaNetX MNXR125857

5. Adenosyl cobinamide kinase (rxn03536_c0), EC 2.7.1.156
   ATP + Adenosyl cobinamide => ADP + H+ + Adenosyl cobinamide phosphate  (cytosol)
   Rhea 15770, 15772; KEGG R05221; MetaNetX MNXR95465

6. Adenosyl cobinamide phosphate guanyltransferase (rxn03537_c0), EC 2.7.7.62
   GTP + Adenosyl cobinamide phosphate => PPi + H+ + Adenosylcobinamide-GDP  (cytosol)
   Rhea 22715; KEGG R05222; MetaNetX MNXR95216

7. adenosylcobyric acid synthase (glutamine-hydrolysing) (rxn03540_c0), EC 6.3.5.10
   4 H2O + 4 ATP + 4 L-Glutamine + Adenosyl cobyrinate diamide => 4 ADP + 4 Phosphate + 4 L-Glutamate + 4 H+ + Adenosylcobyric acid  (cytosol)
   Genes: bin49.fa_assembly.RAST.CDS.1864_mRNA and bin49.fa_assembly.RAST.CDS.1864
   Rhea 23259; KEGG R05225; MetaNetX MNXR95441, MNXR109403

8. adenosylcobyric acid:(R)-1-aminopropan-2-yl phosphate ligase (rxn04384_c0), EC 6.3.1.10
   ATP + (R)-1-Aminopropan-2-yl phosphate + Adenosylcobyric acid => ADP + Phosphate + H+ + Adenosyl cobinamide phosphate  (cytosol)
   Genes: bin49.fa_assembly.RAST.CDS.508_mRNA and bin49.fa_assembly.RAST.CDS.508
   Rhea 21897, 21899; KEGG R06529; MetaNetX MNXR95439

9. adenosylcobyric acid:(R)-1-aminopropan-2-ol ligase (ADP-forming) (rxn05054_c0), EC 6.3.1.10
   ATP + 1-Aminopropan-2-ol + Adenosylcobyric acid => ADP + Phosphate + H+ + Adenosyl cobinamide  (cytosol)
   Genes: bin49.fa_assembly.RAST.CDS.508_mRNA and bin49.fa_assembly.RAST.CDS.508
   Rhea 12575; KEGG R07302; MetaNetX MNXR95438, MNXR138015

10. 5-aminolevulinate hydro-lyase (adding 5-aminolevulinate and cyclizing; porphobilinogen-forming) (rxn00029_c0), EC 4.2.1.24
   2 5-Aminolevulinate => 2 H2O + H+ + Porphobilinogen  (cytosol)
   Genes: bin49.fa_assembly.RAST.CDS.698 and bin49.fa_assembly.RAST.CDS.2508_mRNA and bin49.fa_assembly.RAST.CDS.698_mRNA and bin49.fa_assembly.RAST.CDS.2508
   Rhea 24067; KEGG R00036; MetaNetX MNXR103095

11. L-threonine-O-3-phosphate carboxy-lyase (rxn04385_c0), EC 4.1.1.81
   H+ + L-Threonine phosphate => CO2 + (R)-1-Aminopropan-2-yl phosphate  (cytosol)
   Genes: bin49.fa_assembly.RAST.CDS.506 and bin49.fa_assembly.RAST.CDS.506_mRNA
   Rhea 11495, 11493; KEGG R06530; MetaNetX MNXR104843

12. (S)-4-Amino-5-oxopentanoate 4,5-aminomutase (rxn01629_c0), EC 5.4.3.8
   5-Aminolevulinate <=> L-Glutamate1-semialdehyde  (cytosol)
   Genes: bin49.fa_assembly.RAST.CDS.2469 and bin49.fa_assembly.RAST.CDS.2469_mRNA
   Rhea 14266, 14268; KEGG R02272; MetaNetX MNXR99850

13. sirohydrochlorin cobalt-lyase (rxn04045_c0), EC 4.99.1.3
   Co2+ + Sirohydrochlorin <=> 2 H+ + Cobalt-precorrin 2  (cytosol)
   Genes: bin49.fa_assembly.RAST.CDS.2121 and bin49.fa_assembly.RAST.CDS.2121_mRNA
   Rhea 15896; KEGG R05807; MetaNetX MNXR134594, MNXR109851

14. S-adenosyl-L-methionine:cobalt-precorrin-5B (C1)-methyltransferase (rxn07587_c0), EC 2.1.1.195
   S-Adenosyl-L-methionine + Cobalt-precorrin 5B <=> S-Adenosyl-homocysteine + H+ + Cobalt-precorrin 6  (cytosol)
   Genes: bin49.fa_assembly.RAST.CDS.345_mRNA and bin49.fa_assembly.RAST.CDS.345
   Rhea 26286, 26288; KEGG R07773; MetaNetX MNXR122471, MNXR96835

15. ATP:cobinamide Cobeta-adenosyltransferase (rxn05029_c0), EC 2.5.1.17
   ATP + H+ + Cobinamide => Triphosphate + Adenosyl cobinamide  (cytosol)
   Genes: bin49.fa_assembly.RAST.CDS.2183_mRNA and bin49.fa_assembly.RAST.CDS.2183
   Rhea 14728; KEGG R07268; MetaNetX MNXR134792, MNXR110951

16. Fe(II):oxygen oxidoreductase (rxn00056_c0), EC 1.16.3.1
   O2 + 4 H+ + 4 Fe2+ => 2 H2O + 4 fe3  (cytosol)
   Genes: bin49.fa_assembly.RAST.CDS.1408_mRNA and bin49.fa_assembly.RAST.CDS.1408
   Rhea 11151, 11149; KEGG R00078; MetaNetX MNXR99561

17. Nicotinate-nucleotide:dimethylbenzimidazole phospho-D-ribosyltransferase (rxn02897_c0), EC 2.4.2.21
   Nicotinate ribonucleotide + Dimethylbenzimidazole <=> H+ + Niacin + alpha-Ribazole 5'-phosphate  (cytosol)
   Genes: bin49.fa_assembly.RAST.CDS.1795_mRNA and bin49.fa_assembly.RAST.CDS.1795
   Rhea 11199, 11197; KEGG R04148; MetaNetX MNXR139254, MNXR101979

18. alpha-ribazole 5-phosphate phosphatase (rxn03150_c0), EC 3.1.3.73
   H2O + alpha-Ribazole 5'-phosphate => Phosphate + alpha-Ribazole  (cytosol)
   Rhea 30370, 24459; KEGG R04594; MetaNetX MNXR104116

19. S-adenosyl-L-methionine:precorrin-7 C15-methyltransferase (C-12-decarboxylating) (rxn07589_c0), EC 2.1.1.196
   S-Adenosyl-L-methionine + Cobalt-precorrin 7 => CO2 + S-Adenosyl-homocysteine + Cobalt-precorrin 8  (cytosol)
   Genes: bin49.fa_assembly.RAST.CDS.1885 and bin49.fa_assembly.RAST.CDS.1885_mRNA
   Rhea 34594; KEGG R07775; MetaNetX MNXR111360, MNXR96839

20. precorrin-8X methylmutase (rxn04052_c0), EC 5.4.99.60, 5.4.1.2
   2 H+ + Cobalt-precorrin 8 <=> Cobyrinate  (cytosol)
   Genes: bin49.fa_assembly.RAST.CDS.346 and bin49.fa_assembly.RAST.CDS.346_mRNA
   Rhea 16212; KEGG R05814; MetaNetX MNXR134595, MNXR96840

21. cobyrinate:L-glutamine amido-ligase (ADP-forming) (rxn06979_c0), EC 6.3.5.11
   2 H2O + 2 ATP + 2 L-Glutamine + Cobyrinate => 2 ADP + 2 Phosphate + 2 L-Glutamate + 2 H+ + Cob(II)yrinate diamide  (cytosol)
   Genes: bin49.fa_assembly.RAST.CDS.1621 and bin49.fa_assembly.RAST.CDS.1621_mRNA and bin49.fa_assembly.RAST.CDS.2153 and bin49.fa_assembly.RAST.CDS.2153_mRNA
   Rhea 26292, 26290; KEGG R05815; MetaNetX MNXR109854, MNXR135441

22. hydrogenobyrinic-acid-a,c-diamide:cobalt cobalt-ligase (ADP-forming) (rxn03542_c0), EC 6.6.1.2
   H2O + ATP + Co2+ + Hydrogenobyrinate diamide <=> ADP + Phosphate + 5 H+ + Cob(II)yrinate diamide  (cytosol)
   Genes: bin49.fa_assembly.RAST.CDS.1881 and bin49.fa_assembly.RAST.CDS.2387 and bin49.fa_assembly.RAST.CDS.1881_mRNA and bin49.fa_assembly.RAST.CDS.2387_mRNA
   Rhea 15342, 15344; KEGG R05227; MetaNetX MNXR138179, MNXR142062

23. S-adenosyl-L-methionine:cobalt-precorrin-7 C5-methyltransferase (rxn39860_c0), EC 2.1.1.289
   S-Adenosyl-L-methionine + Cobalt-precorrin 7 => S-Adenosyl-homocysteine + H+ + Cobalt-precorrin 8  (cytosol)
   Genes: bin49.fa_assembly.RAST.CDS.1885 and bin49.fa_assembly.RAST.CDS.1885_mRNA
   KEGG R07775

24. rxn11665 (rxn11665_c0)
   H2O + Mg-Protoporphyrin IX 13-monomethyl ester + A <=> 13(1)-Hydroxy-Mg-protoporphyrin IX 13-monomethyl ester + AH2  (cytosol)
   Genes: bin49.fa_assembly.RAST.CDS.1708 and bin49.fa_assembly.RAST.CDS.1708_mRNA
   Rhea 49103; KEGG R06268; MetaNetX MNXR136712, MNXR110099

25. rxn11666 (rxn11666_c0)
   13(1)-Hydroxy-Mg-protoporphyrin IX 13-monomethyl ester + A <=> 13(1)-Oxo-Mg-protoporphyrin IX 13-monomethyl ester + AH2  (cytosol)
   Genes: bin49.fa_assembly.RAST.CDS.1708 and bin49.fa_assembly.RAST.CDS.1708_mRNA
   Rhea 49107; KEGG R06269; MetaNetX MNXR110100, MNXR136713

26. rxn11667 (rxn11667_c0)
   Divinylprotochlorophyllide + AH2 => 13(1)-Oxo-Mg-protoporphyrin IX 13-monomethyl ester + A  (cytosol)
   Genes: bin49.fa_assembly.RAST.CDS.1708 and bin49.fa_assembly.RAST.CDS.1708_mRNA
   Rhea 49111; KEGG R06270; MetaNetX MNXR142434, MNXR122493